Folate metabolism in Helicobacter pylori OK310
Subsystem of AGORA2 Helicobacter pylori OK310, a genome-scale metabolic model of Helicobacter pylori OK310, version 2.01. It holds 26 reactions and 21 genes.
Reactions are grouped by the subsystem they have in other AGORA2 strains.

reaction | equation | compartment | EC | gene rule | PMID
4-amino-4-deoxychorismate synthase | chorismate + L-glutamine → 4-amino-4-deoxychorismate + L-glutamate | cytoplasm | 2.6.1.85 | 1248726.3.1252_21.peg or 1248726.3.320_22.peg | -
4-aminobenzoate synthase | 4-amino-4-deoxychorismate → 4-Aminobenzoate + proton + Pyruvate | cytoplasm | 4.1.3.38 | 1248726.3.320_22.peg | -
dihydropteroate synthase | 2-Amino-4-hydroxy-6-hydroxymethyl-7,8-dihydropteridine + 4-Aminobenzoate → Dihydropteroate + Water | cytoplasm | 2.5.1.15 | HPOK310_RS05865 or WP_015429342.1 or WP_015429221.1 | -
dihydrofolate synthase | ATP + Dihydropteroate + L-glutamate → ADP + 7,8-Dihydrofolate + proton + hydrogenphosphate | cytoplasm | 6.3.2.12 | 1248726.3.1558_11_19.peg | -
dihydrofolate reductase | 7,8-Dihydrofolate + Nicotinamide adenine dinucleotide phosphate ⇌ Folate + Nicotinamide adenine dinucleotide phosphate - reduced | cytoplasm | 1.5.1.3 | HPOK310_RS05865 | -
Dihydrofolate Reductase | 7,8-Dihydrofolate + proton + Nicotinamide adenine dinucleotide phosphate - reduced ⇌ Nicotinamide adenine dinucleotide phosphate + 5,6,7,8-Tetrahydrofolate | cytoplasm | 1.5.1.3 | 1248726.3.1203_13.peg | -
5-Formyltetrahydrofolate:L-glutamate N-formiminotransferase | 5-formyltetrahydrofolate(2-) + L-glutamate ⇌ proton + N-Formyl-L-glutamate + 5,6,7,8-Tetrahydrofolate | cytoplasm | - | WP_015429286.1 or HPOK310_RS05385 | -
TetrahydrofolateL-glutamate gamma-ligase (ADP-forming) | ATP + L-glutamate + 5,6,7,8-Tetrahydrofolate → ADP + proton + hydrogenphosphate + Tetrahydrofolyl-[Glu](2) | cytoplasm | 6.3.2.17 | 1248726.3.1558_11_19.peg | -
Glutamate formiminotransferase (EC 2.1.2.5) @ Glutamate formyltransferase | 5-Formiminotetrahydrofolate + L-glutamate ⇌ N-Formimidoyl-L-glutamate + proton + 5,6,7,8-Tetrahydrofolate | cytoplasm | 2.1.2.5 | HPOK310_RS05385 or WP_015429286.1 | -
Glycine Cleavage System | Glycine + Nicotinamide adenine dinucleotide + 5,6,7,8-Tetrahydrofolate → Carbon dioxide + 5,10-Methylenetetrahydrofolate + Nicotinamide adenine dinucleotide - reduced + Ammonium | cytoplasm | 2.1.2.10 | WP_015429171.1 | -
Methylenetetrahydrofolate Dehydrogenase (NADP) | 5,10-Methylenetetrahydrofolate + Nicotinamide adenine dinucleotide phosphate ⇌ 5,10-Methenyltetrahydrofolate + Nicotinamide adenine dinucleotide phosphate - reduced | cytoplasm | 1.5.1.5 | HPOK310_RS03850 and HPOK310_RS03850 | -
Methenyltetrahydrofolate Cyclohydrolase | Water + 5,10-Methenyltetrahydrofolate ⇌ 10-Formyltetrahydrofolate + proton | cytoplasm | 3.5.4.9 | HPOK310_RS03850 and HPOK310_RS03850 | -
Folylpolyglutamate Synthetase (10Fthf) | 10-Formyltetrahydrofolate + ATP + 4 L-glutamate → 10-formyltetrahydrofolate-[Glu](5) + ADP + 3 Water + proton + hydrogenphosphate | cytoplasm | 6.3.2.17 | HPOK310_RS07525 and HPOK310_RS07525 | -
formyltetrahydrofolate deformylase | 10-Formyltetrahydrofolate + Water → Formate + proton + 5,6,7,8-Tetrahydrofolate | cytoplasm | 3.5.1.10 | WP_015429452.1 or HPOK310_RS06675 | -
5-Methyltetrahydrofolate:NAD+ Oxidoreductase / Ec:1.5.1.20 | 5-Methyltetrahydrofolate + Nicotinamide adenine dinucleotide ⇌ 2 proton + 5,10-Methylenetetrahydrofolate + Nicotinamide adenine dinucleotide - reduced | cytoplasm | 1.5.1.20 | - | -
dihydropteroate synthase | 2-Amino-4-hydroxy-6-hydroxymethyl-7,8-dihydropteridine diphosphate + 4-Aminobenzoate → Dihydropteroate + Diphosphate | cytoplasm | 2.5.1.15 | 1248726.3.1203_13.peg | -
Meso-diaminopimelate D-dehydrogenase | meso-2,6-Diaminoheptanedioate + Water + Nicotinamide adenine dinucleotide phosphate ⇌ proton + L-2-Amino-6-oxopimelate + Nicotinamide adenine dinucleotide phosphate - reduced + Ammonium | cytoplasm | 1.4.1.16 | 1248726.3.317.peg | -
Dihydroneopterin triphosphate pyrophosphatase | 7,8-dihydroneopterin 3-triphosphate(4-) + Water → Dihydroneopterin monophosphate + proton + Diphosphate | cytoplasm | 3.6.1.- | - | -
Dihydroneopterin monophosphate dephosphorylase | Dihydroneopterin monophosphate + Water → Dihydroneopterin + hydrogenphosphate | cytoplasm | 3.6.1.- | - | -
dihydroneopterin aldolase | Dihydroneopterin → 2-Amino-4-hydroxy-6-hydroxymethyl-7,8-dihydropteridine + glycolaldehyde | cytoplasm | 4.1.2.25 | 1248726.3.1458_7.peg or 1248726.3.568_7.peg | -
2-amino-4-hydroxy-6-hydroxymethyldihydropteridine diphosphokinase | 2-Amino-4-hydroxy-6-hydroxymethyl-7,8-dihydropteridine + ATP → 2-Amino-4-hydroxy-6-hydroxymethyl-7,8-dihydropteridine diphosphate + AMP + proton | cytoplasm | 2.7.6.3 | 1248726.3.440.peg | -
5-Formethyltetrahydrofolate Cyclo-Ligase | 5-formyltetrahydrofolate(2-) + ATP → ADP + 5,10-Methenyltetrahydrofolate + hydrogenphosphate | cytoplasm | 6.3.3.2 | WP_015428924.1 or HPOK310_RS02960 | -
GTP 7, 8-8, 9-Dihydrolase | GTP + Water → Formamidopyrimidine nucleoside triphosphate | cytoplasm | 3.5.4.16 | HPOK310_RS04515 | -
Formamidopyrimidine Nucleoside Triphosphate 7, 8-8, 9-Dihydrolase | Formamidopyrimidine nucleoside triphosphate + Water → 2,5-Diaminopyrimidine nucleoside triphosphate + Formate + proton | cytoplasm | 3.5.4.16 | HPOK310_RS04515 | -
GTP 7, 8-8, 9-Dihydrolase | 2,5-Diaminopyrimidine nucleoside triphosphate → 2,5-Diamino-6-(5-triphosphoryl-3,4-trihydroxy-2-oxopentyl)- amino-4-oxopyrimidine | cytoplasm | 3.5.4.16 | HPOK310_RS04515 | -
2-Amino-4-Hydroxy-6- (Erythro-1, 2, 3-Trihydroxypropyl) Dihydropteridine Triphosphate 7, 8-8, 9-Dihydrolase | 7,8-dihydroneopterin 3-triphosphate(4-) + Water → 2,5-Diamino-6-(5-triphosphoryl-3,4-trihydroxy-2-oxopentyl)- amino-4-oxopyrimidine | cytoplasm | 3.5.4.16 | HPOK310_RS04515 | -